Lactobacillus farciminis strain 8-2 (Tjmoutinho/Lactobacillus): Reactions with no subsystem (part 1 of 2)
Organism: Companilactobacillus farciminis
267 reactions and 220 genes.

1. N-Acyl-L-aspartate amidohydrolase (rxn00390_c), EC 3.5.1.15
   H2O + N-Acyl-L-aspartate <-> L-Aspartate + Carboxylic acid  (cytosol)
   Genes: 1612_._31_._peg_._1790

2. aminopeptidase (rxn12637_c), EC 3.4.13.18
   H2O + gly-asp-L <-> Glycine + L-Aspartate  (cytosol)
   Genes: 1612_._31_._peg_._160 or 1612_._31_._peg_._2390

3. Gly-Phe aminopeptidase (rxn12846_c), EC 3.4.11.2
   H2O + Gly-Phe <-> Glycine + L-Phenylalanine  (cytosol)
   Genes: 1612_._31_._peg_._160 or 1612_._31_._peg_._2390

4. aminopeptidase (rxn12641_c), EC 3.4.13.18
   H2O + L-alanylglycine <-> Glycine + L-Alanine  (cytosol)
   Genes: 1612_._31_._peg_._160 or 1612_._31_._peg_._2390

5. Gly-Try aminopeptidase (rxn12847_c), EC 3.4.11.2
   H2O + Gly-Tyr <-> Glycine + L-Tyrosine  (cytosol)
   Genes: 1612_._31_._peg_._160 or 1612_._31_._peg_._2390

6. aminopeptidase (rxn12646_c), EC 3.4.13.18
   H2O + Gly-Gln <-> Glycine + L-Glutamine  (cytosol)
   Genes: 1612_._31_._peg_._160 or 1612_._31_._peg_._2390

7. Gly-Cys aminopeptidase (rxn12844_c), EC 3.4.11.2
   H2O + Gly-Cys <-> Glycine + L-Cysteine  (cytosol)
   Genes: 1612_._31_._peg_._160 or 1612_._31_._peg_._2390

8. methionyl aminopeptidase (rxn12634_c)
   H2O + gly-glu-L <-> L-Glutamate + Glycine  (cytosol)
   Genes: 1612_._31_._peg_._160 or 1612_._31_._peg_._2390

9. 10-Formyltetrahydrofolate:L-glutamate ligase (ADP-forming) (rxn01210_c), EC 6.3.2.12, 6.3.2.17
   ATP + L-Glutamate + 10-Formyltetrahydrofolate -> ADP + Phosphate + H+ + 10-Formyl-THF-L-glutamate  (cytosol)
   Genes: (1612_._31_._peg_._1117 or 1612_._31_._peg_._58) and (1612_._31_._peg_._1117 or 1612_._31_._peg_._58)

10. methionyl aminopeptidase (rxn12640_c)
   H2O + ala-L-glu-L <-> L-Glutamate + L-Alanine  (cytosol)
   Genes: 1612_._31_._peg_._160 or 1612_._31_._peg_._2390

11. 4-Hydroxy-L-glutamate:2-oxoglutarate aminotransferase (rxn02339_c), EC 2.6.1.23
   2-Oxoglutarate + 4-Hydroxy-L-glutamate <-> L-Glutamate + 4-Hydroxy-2-oxoglutarate  (cytosol)
   Genes: 1612_._31_._peg_._1039 or 1612_._31_._peg_._1263 or 1612_._31_._peg_._1589 or 1612_._31_._peg_._1590 or 1612_._31_._peg_._2107 or 1612_._31_._peg_._2242 or 1612_._31_._peg_._239 or 1612_._31_._peg_._240

12. ATP:L-glutamate 1-phosphotransferase (rxn00181_c), EC 2.7.2.13
   ATP + L-Glutamate + H+ <-> ADP + L-Glutamyl 1-phosphate  (cytosol)
   Genes: 1612_._31_._peg_._1991

13. GramPositiveBiomass auto biomass (bio1)
   41.2914 ATP + 0.00793966 NAD + 0.00793966 NADP + 0.00793966 CoA + 0.00793966 FAD + 0.00793966 Pyridoxal phosphate + 0.00793966 S-Adenosyl-L-methionine + 0.261005 L-Glutamate + 0.00793966 Heme + 0.00793966 Mn2+ + 0.409331 Glycine + 0.00793966 Zn2+ + 0.267561 L-Alanine + 0.0424026 GTP + 0.323695 L-Lysine + 0.148326 L-Aspartate + 0.00793966 GSH + 0.00793966 Sulfate + 0.193398 L-Arginine + 0.0261242 CTP + 0.261005 L-Glutamine + 0.216753 L-Serine + 0.00793966 TPP + 0.00793966 Cu2+ + 0.113498 L-Methionine + 0.0282247 UTP + 0.00793966 Ca2+ + 0.0544956 L-Tryptophan + 0.176189 L-Phenylalanine + 41.257 H+ + 0.11104 L-Tyrosine + 0.056954 L-Cysteine + 0.00793966 Tetrahydrofolate + 0.00793966 Cl- + 0.34746 L-Leucine + 0.0172956 dATP + 0.00793966 Putrescine + 0.0819482 L-Histidine + 0.161028 L-Proline + 0.148326 L-Asparagine + 0.00793966 Co2+ + 0.307716 L-Valine + 0.186842 L-Threonine + 0.00793966 Calomide + 0.00793966 10-Formyltetrahydrofolate + 0.00793966 K+ + 0.00793966 Riboflavin + 0.00958178 dGTP + 0.00793966 Mg + 0.00793966 Spermidine + 0.270429 L-Isoleucine + 0.00793966 5-Methyltetrahydrofolate + 0.00958178 dCTP + 0.0172956 TTP + 0.00793966 Siroheme + 0.00180606 Bactoprenyl diphosphate + 0.00793966 Fe2+ + 0.00793966 fe3 + 0.00180606 tcam + 0.00793966 ACP + 0.00793966 2-Demethylmenaquinone 8 + 0.00793966 Menaquinone 8 + 0.00858713 phosphatidylethanolamine dioctadecanoyl + 0.00858713 Phosphatidylglycerol dioctadecanoyl + 0.00793966 Ubiquinone-8 + 0.00180606 Peptidoglycan polymer (n subunits) + 0.00180606 glycerol teichoic acid (n=45), linked, unsubstituted + 0.00180606 glycerol teichoic acid (n=45), linked, D-ala substituted + 0.00180606 glycerol teichoic acid (n=45), linked, glucose substituted + 0.00858713 Diisoheptadecanoylphosphatidylethanolamine + 0.00858713 Dianteisoheptadecanoylphosphatidylethanolamine + 0.00858713 Diisoheptadecanoylphosphatidylglycerol + 0.00858713 Dianteisoheptadecanoylphosphatidylglycerol + 0.00180606 Stearoyllipoteichoic acid (n=24), linked, unsubstituted + 0.00180606 Isoheptadecanoyllipoteichoic acid (n=24), linked, unsubstituted + 0.00180606 Anteisoheptadecanoyllipoteichoic acid (n=24), linked, unsubstituted + 0.00180606 Stearoyllipoteichoic acid (n=24), linked, glucose substituted + 0.00180606 Isoheptadecanoyllipoteichoic acid (n=24), linked, glucose substituted + 0.00180606 Anteisoheptadecanoyllipoteichoic acid (n=24), linked, glucose substituted + 0.00180606 Stearoyllipoteichoic acid (n=24), linked, N-acetyl-D-glucosamine + 0.00180606 Isoheptadecanoyllipoteichoic acid (n=24), linked, N-acetyl-D-glucosamine + 0.00180606 Anteisoheptadecanoyllipoteichoic acid (n=24), linked, N-acetyl-D-glucosamine + 0.00180606 Stearoyllipoteichoic acid (n=24), linked, D-alanine substituted + 0.00180606 Isoheptadecanoyllipoteichoic acid (n=24), linked, D-alanine substituted + 0.00180606 Anteisoheptadecanoyllipoteichoic acid (n=24), linked, D-alanine substituted + 0.00858713 Stearoylcardiolipin (B. subtilis) + 0.00858713 Isoheptadecanoylcardiolipin (B. subtilis) + 0.00858713 Anteisoheptadecanoylcardiolipin (B. subtilis) + Protein biosynthesis + DNA replication + RNA transcription -> 45.354 H2O + 41.257 ADP + 41.2491 Phosphate + 0.184901 PPi + 0.00793966 Dimethylbenzimidazole + 0.00793966 Cobinamide + Biomass + 0.00793966 apo-ACP + 0.00722423 Peptidoglycan polymer (n-1 subunits)  (cytosol)

14. Peptidoglycan subunit synthesis (rxn10199_c)
   Undecaprenyl-diphospho-N-acetylmuramoyl--N-acetylglucosamine-L-ala-D-glu-meso-2-6-diaminopimeloyl-D-ala-D-ala + Peptidoglycan polymer (n-1 subunits) <-> Bactoprenyl diphosphate + Peptidoglycan polymer (n subunits)  (cytosol)
   Genes: 1612_._31_._peg_._1 or 1612_._31_._peg_._1194 or 1612_._31_._peg_._1890 or 1612_._31_._peg_._246

15. Teichoic acid (D-alanine substituted) export (rxn10196_c), EC 3.6.3.40
   Prenol-45n teichoic acid-alanine substituted + Peptidoglycan polymer (n-1 subunits) -> H+ + Undecaprenylphosphate + glycerol teichoic acid (n=45), linked, D-ala substituted  (cytosol)

16. Teichoic acid (unsubstituted) export (rxn10194_c), EC 3.6.3.40
   Prenol-45n teichoic acid + Peptidoglycan polymer (n-1 subunits) -> H+ + Undecaprenylphosphate + glycerol teichoic acid (n=45), linked, unsubstituted  (cytosol)

17. Teichoic acid (glucose substituted) export (rxn10195_c), EC 3.6.3.40
   Prenol-45n teichoic acid-glucose substituted + Peptidoglycan polymer (n-1 subunits) -> H+ + Undecaprenylphosphate + glycerol teichoic acid (n=45), linked, glucose substituted  (cytosol)

18. methionyl aminopeptidase (rxn12644_c)
   H2O + ala-L-Thr-L <-> L-Alanine + L-Threonine  (cytosol)
   Genes: 1612_._31_._peg_._160 or 1612_._31_._peg_._2390

19. aminopeptidase (rxn12639_c), EC 3.4.13.18
   H2O + Ala-Gln <-> L-Alanine + L-Glutamine  (cytosol)
   Genes: 1612_._31_._peg_._160 or 1612_._31_._peg_._2390

20. aminopeptidase (rxn12633_c), EC 3.4.13.18
   H2O + ala-L-asp-L <-> L-Alanine + L-Aspartate  (cytosol)
   Genes: 1612_._31_._peg_._160 or 1612_._31_._peg_._2390

21. aminopeptidase (rxn12642_c), EC 3.4.13.18
   H2O + Ala-His <-> L-Alanine + L-Histidine  (cytosol)
   Genes: 1612_._31_._peg_._160 or 1612_._31_._peg_._2390

22. methionyl aminopeptidase (rxn12636_c)
   H2O + H+ + met-L-ala-L <-> L-Alanine + L-Methionine  (cytosol)
   Genes: 1612_._31_._peg_._160 or 1612_._31_._peg_._2390

23. aminopeptidase (rxn12635_c), EC 3.4.13.18
   H2O + Gly-Met <-> Glycine + L-Methionine  (cytosol)
   Genes: 1612_._31_._peg_._160 or 1612_._31_._peg_._2390

24. Gly-Leu aminopeptidase (rxn12845_c), EC 3.4.11.2
   H2O + Gly-Leu <-> Glycine + L-Leucine  (cytosol)
   Genes: 1612_._31_._peg_._160 or 1612_._31_._peg_._2390

25. Glycodeoxycholate amidohydrolase (rxn03094_c), EC 3.5.1.24
   H2O + Glycodeoxycholate <-> Glycine + Deoxycholate  (cytosol)
   Genes: 1612_._31_._peg_._2331

26. methionyl aminopeptidase (rxn12645_c)
   H2O + gly-asn-L <-> Glycine + L-Asparagine  (cytosol)
   Genes: 1612_._31_._peg_._160 or 1612_._31_._peg_._2390

27. Taurodeoxycholate amidohydrolase (rxn03095_c), EC 3.5.1.24
   H2O + Taurodeoxycholate <-> Taurine + Deoxycholate  (cytosol)
   Genes: 1612_._31_._peg_._2331

28. N(alpha)-Benzyloxycarbonyl-L-leucine urethanehydrolase (rxn01854_c), EC 3.5.1.64
   H2O + H+ + N(alpha)-Benzyloxycarbonyl-L-leucine <-> CO2 + L-Leucine + Phenylcarbinol  (cytosol)
   Genes: 1612_._31_._peg_._941 or 1612_._31_._peg_._942

29. L-Histidinol:NAD+ oxidoreductase (rxn00859_c), EC 1.1.1.23
   H2O + 2 NAD + L-Histidinol <-> 2 NADH + 3 H+ + L-Histidine  (cytosol)
   Genes: 1612_._31_._peg_._1429

30. thiazole phosphate synthesis (rxn09310_c)
   ATP + L-Tyrosine + L-Cysteine + 1-deoxy-D-xylulose5-phosphate -> H2O + CO2 + PPi + AMP + L-Alanine + 2 H+ + 4-Methyl-5--2-phosphoethyl-thiazole + 4-Hydroxy-benzylalcohol  (cytosol)
   Genes: 1612_._31_._peg_._1147

31. Acyl-CoA hydrolase (rxn05824_c), EC 3.1.2.18, 3.1.2.19, 3.1.2.20
   H2O + Acyl-CoA <-> CoA + Carboxylic acid + 2 H+  (cytosol)
   Genes: 1612_._31_._peg_._1080

32. palmitoyl-lipoteichoic acid synthesis (n=24), linked, glucose substituted (rxn10298_c), EC 2.4.1.52
   24 UDP-glucose + Palmitoyllipoteichoic acid (n=24), linked, unsubstituted <-> 24 UDP + Palmitoyllipoteichoic acid (n=24), linked, glucose substituted  (cytosol)
   Genes: 1612_._31_._peg_._1036

33. FACOAL160(ISO) (rxn05250_c), EC 6.2.1.3
   ATP + CoA + fa6 -> PPi + AMP + fa6coa  (cytosol)
   Genes: 1612_._31_._peg_._1371 or 1612_._31_._peg_._2300 or 1612_._31_._peg_._2301 or 1612_._31_._peg_._2307

34. 14-methyl-pentadecanoyl-ACP:[acyl-carrier-protein] transferase (rxn05456_c), EC 2.3.1.0
   CoA + 2 H+ + 14-methyl-pentadecanoyl-ACP <-> fa6coa + ACP  (cytosol)
   Genes: 1612_._31_._peg_._1982

35. [Acyl-carrier-protein] acetyltransferase (rxn05457_c)
   CoA + Myristoyl-ACP <-> Myristoyl-CoA + ACP  (cytosol)
   Genes: 1612_._31_._peg_._1982

36. stearyl-ACP:[acyl-carrier-protein] transferase (rxn05459_c), EC 2.3.1.3
   CoA + H+ + Octodecanoyl-ACP <-> strcoa + ACP  (cytosol)
   Genes: 1612_._31_._peg_._1982

37. 13-methyl-tetra-decanoyl-ACP:[acyl-carrier-protein] transferase (rxn05453_c), EC 2.3.1.0
   CoA + 2 H+ + 13-methyl-tetra-decanoyl-ACP <-> fa3coa + ACP  (cytosol)
   Genes: 1612_._31_._peg_._1982

38. 2-methylbutanoyl-CoA:[acyl-carrier-protein] transferase (rxn05358_c), EC 2.3.1.0
   2-Methylbutyryl-CoA + ACP <-> CoA + H+ + 2-methylbutyryl-ACP  (cytosol)
   Genes: 1612_._31_._peg_._1982

39. 4-methyl-3-oxo-hexanoyl-ACP:malonyl-[acyl-carrier-protein] C-acyltransferase (decarboxylating) (rxn05359_c), EC 2.3.1.0
   Malonyl-acyl-carrierprotein- + 2-methylbutyryl-ACP -> CO2 + ACP + 4-methyl-3-oxo-hexanoyl-ACP  (cytosol)

40. 2-methylpropionyl-CoA:[acyl-carrier-protein] transferase (rxn05408_c), EC 2.3.1.0
   Isobutyryl-CoA + ACP <-> CoA + H+ + isobutyryl-ACP  (cytosol)
   Genes: 1612_._31_._peg_._1982

41. 14-methyl-hexa-decanoyl-ACP:[acyl-carrier-protein] transferase (rxn05452_c), EC 2.3.1.0
   CoA + 2 H+ + 14-methyl-hexa-decanoyl-ACP <-> fa12coa + ACP  (cytosol)
   Genes: 1612_._31_._peg_._1982

42. anteisoheptadecanoyl-1-acylglycerol-3-phosphate O-acyltransferase (rxn10215_c), EC 2.3.1.51
   fa12coa + 1-anteisoheptadecanoyl-sn-glycerol 3-phosphate -> CoA + H+ + 1,2-dianteisoheptadecanoyl-sn-glycerol 3-phosphate  (cytosol)

43. anteisoheptadecanoyl-phosphatidate cytidylyltransferase (rxn10221_c), EC 2.7.7.41
   CTP + 1,2-dianteisoheptadecanoyl-sn-glycerol 3-phosphate <-> PPi + H+ + CDP-1,2-dianteisoheptadecanoylglycerol  (cytosol)
   Genes: 1612_._31_._peg_._404

44. anteisoheptadecanoyl-CDPdiacylglycerol:sn-glycerol-3-phosphate 3-phosphatidyltransferase (rxn10260_c), EC 2.7.8.5
   Glycerol-3-phosphate + CDP-1,2-dianteisoheptadecanoylglycerol <-> CMP + Dianteisoheptadecanoylphosphatidylglycerophosphate  (cytosol)
   Genes: 1612_._31_._peg_._983

45. anteisoheptadecanoyl-Phosphatidylglycerophosphate phosphohydrolase (rxn10266_c), EC 3.1.3.27
   H2O + Dianteisoheptadecanoylphosphatidylglycerophosphate -> Phosphate + H+ + Dianteisoheptadecanoylphosphatidylglycerol  (cytosol)

46. anteisoheptadecanoyl-cardiolipin synthase (rxn10338_c)
   2 Dianteisoheptadecanoylphosphatidylglycerol -> Glycerol + Anteisoheptadecanoylcardiolipin (B. subtilis)  (cytosol)

47. Glycerophosphodiester phosphodiesterase (Glycerophosphoglycerol) (rxn08669_c), EC 3.1.4.46
   H2O + Glycerophosphoglycerol <-> H+ + Glycerol-3-phosphate + Glycerol  (cytosol)
   Genes: 1612_._31_._peg_._2229 or 1612_._31_._peg_._930

48. isopentadecanoyl-CDPdiacylglycerol:sn-glycerol-3-phosphate 3-phosphatidyltransferase (rxn10262_c), EC 2.7.8.5
   Glycerol-3-phosphate + CDP-1,2-diisopentadecanoylglycerol <-> CMP + Diisopentadecanoylphosphatidylglycerophosphate  (cytosol)
   Genes: 1612_._31_._peg_._983

49. anteisopentadecanoyl-CDPdiacylglycerol:sn-glycerol-3-phosphate 3-phosphatidyltransferase (rxn10263_c), EC 2.7.8.5
   Glycerol-3-phosphate + CDP-1,2-dianteisopentadecanoylglycerol <-> CMP + Dianteisopentadecanoylphosphatidylglycerophosphate  (cytosol)
   Genes: 1612_._31_._peg_._983

50. Phosphatidylglycerol synthase (n-C16:0) (rxn09111_c), EC 2.7.8.5
   Glycerol-3-phosphate + CDP-1,2-dihexadecanoylglycerol <-> CMP + Phosphatidylglycerophosphate dihexadecanoyl  (cytosol)
   Genes: 1612_._31_._peg_._983

51. Phosphatidylglycerol synthase (n-C18:1) (rxn09114_c), EC 2.7.8.5
   Glycerol-3-phosphate + CDP-1,2-dioctadec-11-enoylglycerol <-> CMP + Phosphatidylglycerophosphate dioctadec-11-enoyl  (cytosol)
   Genes: 1612_._31_._peg_._983

52. isohexadecanoyl-CDPdiacylglycerol:sn-glycerol-3-phosphate 3-phosphatidyltransferase (rxn10264_c), EC 2.7.8.5
   Glycerol-3-phosphate + CDP-1,2-diisohexadecanoylglycerol <-> CMP + Diisohexadecanoylphosphatidylglycerophosphate  (cytosol)
   Genes: 1612_._31_._peg_._983

53. glycerol-3-phosphate dehydrogenase (menaquinone-8) (rxn08557_c), EC 1.1.99.5
   Glycerol-3-phosphate + Menaquinone 8 -> Glycerone-phosphate + Menaquinol 8  (cytosol)
   Genes: 1612_._31_._peg_._447

54. Phosphatidylglycerol synthase (n-C18:0) (rxn09113_c), EC 2.7.8.5
   Glycerol-3-phosphate + CDP-1,2-dioctadecanoylglycerol <-> CMP + Phosphatidylglycerophosphate dioctadecanoyl  (cytosol)
   Genes: 1612_._31_._peg_._983

55. Phosphatidylglycerol synthase (n-C14:1) (rxn09110_c), EC 2.7.8.5
   Glycerol-3-phosphate + CDP-1,2-ditetradec-7-enoylglycerol <-> CMP + Phosphatidylglycerophosphate ditetradec-7-enoyl  (cytosol)
   Genes: 1612_._31_._peg_._983

56. Phosphatidylglycerol synthase (n-C14:0) (rxn09109_c), EC 2.7.8.5
   Glycerol-3-phosphate + CDP-1,2-ditetradecanoylglycerol <-> CMP + Phosphatidylglycerophosphate ditetradecanoyl  (cytosol)
   Genes: 1612_._31_._peg_._983

57. isoheptadecanoyl-CDPdiacylglycerol:sn-glycerol-3-phosphate 3-phosphatidyltransferase (rxn10259_c), EC 2.7.8.5
   Glycerol-3-phosphate + CDP-1,2-diisoheptadecanoylglycerol <-> CMP + Diisoheptadecanoylphosphatidylglycerophosphate  (cytosol)
   Genes: 1612_._31_._peg_._983

58. isoheptadecanoyl-Phosphatidylglycerophosphate phosphohydrolase (rxn10265_c), EC 3.1.3.27
   H2O + Diisoheptadecanoylphosphatidylglycerophosphate -> Phosphate + H+ + Diisoheptadecanoylphosphatidylglycerol  (cytosol)

59. isoheptadecanoyl-cardiolipin synthase (rxn10337_c)
   2 Diisoheptadecanoylphosphatidylglycerol -> Glycerol + Isoheptadecanoylcardiolipin (B. subtilis)  (cytosol)

60. isotetradecanoyl-CDPdiacylglycerol:sn-glycerol-3-phosphate 3-phosphatidyltransferase (rxn10261_c), EC 2.7.8.5
   Glycerol-3-phosphate + CDP-1,2-diisotetradecanoylglycerol <-> CMP + Diisotetradecanoylphosphatidylglycerophosphate  (cytosol)
   Genes: 1612_._31_._peg_._983

61. Phosphatidylglycerol synthase (n-C12:0) (rxn09108_c), EC 2.7.8.5
   Glycerol-3-phosphate + CDP-1,2-didodecanoylglycerol <-> CMP + Phosphatidylglycerophosphate didodecanoyl  (cytosol)
   Genes: 1612_._31_._peg_._983

62. Phosphatidylglycerol synthase (n-C16:1) (rxn09112_c), EC 2.7.8.5
   Glycerol-3-phosphate + CDP-1,2-dihexadec-9-enoylglycerol <-> CMP + Phosphatidylglycerophosphate dihexadec-9-enoyl  (cytosol)
   Genes: 1612_._31_._peg_._983

63. Lysophospholipase L2 (2-acylglycerophosphotidate, n-C18:0) (rxn08822_c), EC 3.1.1.5
   2 H+ + Glycerol-3-phosphate + ocdca -> H2O + 2-octadecanoyl-sn-glycerol 3-phosphate  (cytosol)

64. Phospholipase A1 (phosphatidate, n-C18:0) (periplasm) (rxn09128_c), EC 3.1.1.32
   H+ + ocdca + 2-octadecanoyl-sn-glycerol 3-phosphate -> H2O + 1,2-dioctadecanoyl-sn-glycerol 3-phosphate  (cytosol)

65. CDP-diacylglycerol synthetase (n-C18:0) (rxn08311_c), EC 2.7.7.41
   CTP + 1,2-dioctadecanoyl-sn-glycerol 3-phosphate <-> PPi + H+ + CDP-1,2-dioctadecanoylglycerol  (cytosol)
   Genes: 1612_._31_._peg_._404

66. Phosphatidate phosphatase (n-C18:0) (rxn09067_c), EC 3.1.3.4
   H2O + 1,2-dioctadecanoyl-sn-glycerol 3-phosphate -> Phosphate + H+ + 1,2-Diacyl-sn-glycerol dioctadecanoyl  (cytosol)

67. stearoyl-UDP-glucosyltransferase (monoglucosyl) (rxn10282_c)
   UDP-glucose + 1,2-Diacyl-sn-glycerol dioctadecanoyl -> UDP + Monoglucosyl-1,2 distearoylglycerol  (cytosol)

68. stearoyl-UDP-glucosyltransferase (diglucosyl) (rxn10273_c)
   UDP-glucose + Monoglucosyl-1,2 distearoylglycerol -> UDP + Diglucosyl-1,2 distearoylglycerol  (cytosol)

69. stearoyl-lipoteichoic acid synthesis (n=24), linked, unsubstituted (rxn10291_c), EC 2.7.8.12
   24 CDPglycerol + Diglucosyl-1,2 distearoylglycerol -> 24 CMP + 24 H+ + Stearoyllipoteichoic acid (n=24), linked, unsubstituted  (cytosol)

70. stearoyl-lipoteichoic acid synthesis (n=24), linked, glucose substituted (rxn10300_c), EC 2.4.1.52
   24 UDP-glucose + Stearoyllipoteichoic acid (n=24), linked, unsubstituted <-> 24 UDP + Stearoyllipoteichoic acid (n=24), linked, glucose substituted  (cytosol)
   Genes: 1612_._31_._peg_._1036

71. stearoyl-lipoteichoic acid synthesis (n=24), unlinked, D-alanine substituted (rxn10318_c)
   24 ATP + 24 D-Alanine + Stearoyllipoteichoic acid (n=24), linked, unsubstituted -> 24 PPi + 24 AMP + 48 H+ + Stearoyllipoteichoic acid (n=24), linked, D-alanine substituted  (cytosol)
   Genes: 1612_._31_._peg_._1731

72. stearoyl-lipoteichoic acid synthesis (n=24), linked, N-acetylglucosamine substituted (rxn10309_c), EC 2.7.8.-
   24 UDP-N-acetylglucosamine + Stearoyllipoteichoic acid (n=24), linked, unsubstituted -> 24 UDP + Stearoyllipoteichoic acid (n=24), linked, N-acetyl-D-glucosamine  (cytosol)

73. isoheptadecanoyl-glycerol-3-phosphate O-acyltransferase (rxn10205_c), EC 2.3.1.15
   Glycerol-3-phosphate + fa11coa -> CoA + 1-isoheptadecanoyl-sn-glycerol 3-phosphate  (cytosol)

74. isoheptadecanoyl-1-acylglycerol-3-phosphate O-acyltransferase (rxn10214_c), EC 2.3.1.51
   fa11coa + 1-isoheptadecanoyl-sn-glycerol 3-phosphate -> CoA + H+ + 1,2-diisoheptadecanoyl-sn-glycerol 3-phosphate  (cytosol)

75. isoheptadecanoyl-phosphatidate cytidylyltransferase (rxn10220_c), EC 2.7.7.41
   CTP + 1,2-diisoheptadecanoyl-sn-glycerol 3-phosphate <-> PPi + H+ + CDP-1,2-diisoheptadecanoylglycerol  (cytosol)
   Genes: 1612_._31_._peg_._404

76. isoheptadecanoyl-CDPdiacylglycerol-serine O-phosphatidyltransferase (rxn10226_c), EC 2.7.8.8
   L-Serine + CDP-1,2-diisoheptadecanoylglycerol -> CMP + 2 H+ + Diisoheptadecanoylphosphatidylserine  (cytosol)

77. isoheptadecanoyl-phosphatidylserine decarboxylase (rxn10232_c), EC 4.1.1.65
   2 H+ + Diisoheptadecanoylphosphatidylserine -> CO2 + Diisoheptadecanoylphosphatidylethanolamine  (cytosol)

78. isoheptadecanoyl-phosphatidic acid phosphatase (rxn10238_c), EC 3.1.3.4
   H2O + 1,2-diisoheptadecanoyl-sn-glycerol 3-phosphate -> Phosphate + H+ + 1,2-Diisoheptadecanoyl-sn-glycerol  (cytosol)

79. isoheptadecanoyl-UDP-glucosyltransferase (monoglucosyl) (rxn10283_c)
   UDP-glucose + 1,2-Diisoheptadecanoyl-sn-glycerol -> UDP + Monoglucosyl-1,2 diisoheptadecanoylglycerol  (cytosol)

80. isoheptadecanoyl-UDP-glucosyltransferase (diglucosyl) (rxn10274_c)
   UDP-glucose + Monoglucosyl-1,2 diisoheptadecanoylglycerol -> UDP + Diglucosyl-1,2 diisoheptadecanoylglycerol  (cytosol)

81. isoheptadecanoyl-lipoteichoic acid synthesis (n=24), linked, unsubstituted (rxn10292_c), EC 2.7.8.12
   24 CDPglycerol + Diglucosyl-1,2 diisoheptadecanoylglycerol -> 24 CMP + 24 H+ + Isoheptadecanoyllipoteichoic acid (n=24), linked, unsubstituted  (cytosol)

82. isoheptadecanoyl-lipoteichoic acid synthesis (n=24), linked, glucose substituted (rxn10301_c), EC 2.4.1.52
   24 UDP-glucose + Isoheptadecanoyllipoteichoic acid (n=24), linked, unsubstituted <-> 24 UDP + Isoheptadecanoyllipoteichoic acid (n=24), linked, glucose substituted  (cytosol)
   Genes: 1612_._31_._peg_._1036

83. isoheptadecanoyl-lipoteichoic acid synthesis (n=24), unlinked, D-alanine substituted (rxn10319_c)
   24 ATP + 24 D-Alanine + Isoheptadecanoyllipoteichoic acid (n=24), linked, unsubstituted -> 24 PPi + 24 AMP + 48 H+ + Isoheptadecanoyllipoteichoic acid (n=24), linked, D-alanine substituted  (cytosol)
   Genes: 1612_._31_._peg_._1731

84. isoheptadecanoyl-lipoteichoic acid synthesis (n=24), linked, N-acetylglucosamine substituted (rxn10310_c), EC 2.7.8.-
   24 UDP-N-acetylglucosamine + Isoheptadecanoyllipoteichoic acid (n=24), linked, unsubstituted -> 24 UDP + Isoheptadecanoyllipoteichoic acid (n=24), linked, N-acetyl-D-glucosamine  (cytosol)

85. anteisoheptadecanoyl-glycerol-3-phosphate O-acyltransferase (rxn10206_c), EC 2.3.1.15
   Glycerol-3-phosphate + fa12coa -> CoA + 1-anteisoheptadecanoyl-sn-glycerol 3-phosphate  (cytosol)

86. anteisoheptadecanoyl-CDPdiacylglycerol-serine O-phosphatidyltransferase (rxn10227_c), EC 2.7.8.8
   L-Serine + CDP-1,2-dianteisoheptadecanoylglycerol -> CMP + 2 H+ + Dianteisoheptadecanoylphosphatidylserine  (cytosol)

87. anteisoheptadecanoyl-phosphatidylserine decarboxylase (rxn10233_c), EC 4.1.1.65
   2 H+ + Dianteisoheptadecanoylphosphatidylserine -> CO2 + Dianteisoheptadecanoylphosphatidylethanolamine  (cytosol)

88. anteisoheptadecanoyl-phosphatidic acid phosphatase (rxn10239_c), EC 3.1.3.4
   H2O + 1,2-dianteisoheptadecanoyl-sn-glycerol 3-phosphate -> Phosphate + H+ + 1,2-Dianteisoheptadecanoyl-sn-glycerol  (cytosol)

89. anteisoheptadecanoyl-UDP-glucosyltransferase (monoglucosyl) (rxn10284_c)
   UDP-glucose + 1,2-Dianteisoheptadecanoyl-sn-glycerol -> UDP + Monoglucosyl-1,2 dianteisoheptadecanoylglycerol  (cytosol)

90. anteisoheptadecanoyl-UDP-glucosyltransferase (diglucosyl) (rxn10275_c)
   UDP-glucose + Monoglucosyl-1,2 dianteisoheptadecanoylglycerol -> UDP + Diglucosyl-1,2 dianteisoheptadecanoylglycerol  (cytosol)

91. anteisoheptadecanoyl-lipoteichoic acid synthesis (n=24), linked, unsubstituted (rxn10293_c), EC 2.7.8.12
   24 CDPglycerol + Diglucosyl-1,2 dianteisoheptadecanoylglycerol -> 24 CMP + 24 H+ + Anteisoheptadecanoyllipoteichoic acid (n=24), linked, unsubstituted  (cytosol)

92. anteisoheptadecanoyl-lipoteichoic acid synthesis (n=24), linked, glucose substituted (rxn10302_c), EC 2.4.1.52
   24 UDP-glucose + Anteisoheptadecanoyllipoteichoic acid (n=24), linked, unsubstituted <-> 24 UDP + Anteisoheptadecanoyllipoteichoic acid (n=24), linked, glucose substituted  (cytosol)
   Genes: 1612_._31_._peg_._1036

93. anteisoheptadecanoyl-lipoteichoic acid synthesis (n=24), unlinked, D-alanine substituted (rxn10320_c)
   24 ATP + 24 D-Alanine + Anteisoheptadecanoyllipoteichoic acid (n=24), linked, unsubstituted -> 24 PPi + 24 AMP + 48 H+ + Anteisoheptadecanoyllipoteichoic acid (n=24), linked, D-alanine substituted  (cytosol)
   Genes: 1612_._31_._peg_._1731

94. anteisoheptadecanoyl-lipoteichoic acid synthesis (n=24), linked, N-acetylglucosamine substituted (rxn10311_c), EC 2.7.8.-
   24 UDP-N-acetylglucosamine + Anteisoheptadecanoyllipoteichoic acid (n=24), linked, unsubstituted -> 24 UDP + Anteisoheptadecanoyllipoteichoic acid (n=24), linked, N-acetyl-D-glucosamine  (cytosol)

95. 12-methyl-tetra-decanoyl-ACP:[acyl-carrier-protein] transferase (rxn05451_c), EC 2.3.1.0
   CoA + 2 H+ + 12-methyl-tetra-decanoyl-ACP <-> fa4coa + ACP  (cytosol)
   Genes: 1612_._31_._peg_._1982

96. 12-methyl-tridecanoyl-ACP:[acyl-carrier-protein] transferase (rxn05455_c), EC 2.3.1.0
   CoA + 2 H+ + 12-methyl-tridecanoyl-ACP <-> fa1coa + ACP  (cytosol)
   Genes: 1612_._31_._peg_._1982

97. 15-methyl-hexa-decanoyl-ACP:[acyl-carrier-protein] transferase (rxn05454_c), EC 2.3.1.0
   CoA + 2 H+ + 15-methyl-hexa-decanoyl-ACP <-> fa11coa + ACP  (cytosol)
   Genes: 1612_._31_._peg_._1982

98. 3-methylbutanoyl-CoA:[acyl-carrier-protein] transferase (rxn05383_c), EC 2.3.1.0
   Isovaleryl-CoA + ACP <-> CoA + H+ + isovaleryl-ACP  (cytosol)
   Genes: 1612_._31_._peg_._1982

99. 3-methylbutanoyl-ACP:malonyl-[acyl-carrier-protein] C-acyltransferase (decarboxylating) (rxn05384_c), EC 2.3.1.0
   Malonyl-acyl-carrierprotein- + isovaleryl-ACP -> CO2 + ACP + 5-methyl-3-oxo-hexanoyl-ACP  (cytosol)

100. 5-methyl-3-oxo-hexanoyl-ACP:NADP+ oxidoreductase (rxn05385_c), EC 1.1.1.0
   NADPH + H+ + 5-methyl-3-oxo-hexanoyl-ACP -> NADP + 5-methyl-3-hydroxy-hexanoyl-ACP  (cytosol)

101. 5-methyl-3-hydroxy-hexanoyl-ACP hydro-lyase (rxn05386_c), EC 4.2.1.0
   5-methyl-3-hydroxy-hexanoyl-ACP -> H2O + 5-methyl-trans-hex-2-enoyl-ACP  (cytosol)

102. 5-methyl-trans-hex-2-enoyl-ACP:NADP+ oxidoreductase (A-specific) (rxn05387_c), EC 1.3.1.0
   NADPH + H+ + 5-methyl-trans-hex-2-enoyl-ACP -> NADP + 5-methyl-hexanoyl-ACP  (cytosol)

103. 5-methyl-hexanoyl-ACP:malonyl-[acyl-carrier-protein] C-acyltransferase (decarboxylating) (rxn05388_c), EC 2.3.1.0
   Malonyl-acyl-carrierprotein- + 5-methyl-hexanoyl-ACP -> CO2 + ACP + 7-methyl-3-oxo-octanoyl-ACP  (cytosol)

104. 7-methyl-3-oxo-octanoyl-ACP:NADP+ oxidoreductase (rxn05389_c), EC 1.1.1.0
   NADPH + H+ + 7-methyl-3-oxo-octanoyl-ACP -> NADP + 7-methyl-3-hydroxy-octanoyl-ACP  (cytosol)

105. 7-methyl-3-hydroxy-octanoyl-ACP hydro-lyase (rxn05390_c), EC 4.2.1.0
   7-methyl-3-hydroxy-octanoyl-ACP -> H2O + 7-methyl-trans-oct-2-enoyl-ACP  (cytosol)

106. 7-methyl-trans-oct-2-enoyl-ACP:NADP+ oxidoreductase (A-specific) (rxn05391_c), EC 1.3.1.0
   NADPH + H+ + 7-methyl-trans-oct-2-enoyl-ACP -> NADP + 7-methyl-octanoyl-ACP  (cytosol)

107. 7-methyl-octanoyl-ACP:malonyl-[acyl-carrier-protein] C-acyltransferase (decarboxylating) (rxn05392_c), EC 2.3.1.0
   Malonyl-acyl-carrierprotein- + 7-methyl-octanoyl-ACP -> CO2 + ACP + 9-methyl-3-oxo-decanoyl-ACP  (cytosol)

108. 9-methyl-3-oxo-decanoyl-ACP:NADP+ oxidoreductase (rxn05393_c), EC 1.1.1.0
   NADPH + H+ + 9-methyl-3-oxo-decanoyl-ACP -> NADP + 9-methyl-3-hydroxy-decanoyl-ACP  (cytosol)

109. 9-methyl-3-hydroxy-decanoyl-ACP hydro-lyase (rxn05394_c), EC 4.2.1.0
   9-methyl-3-hydroxy-decanoyl-ACP -> H2O + 9-methyl-trans-dec-2-enoyl-ACP  (cytosol)

110. 9-methyl-trans-dec-2-enoyl-ACP:NADP+ oxidoreductase (A-specific) (rxn05395_c), EC 1.3.1.0
   NADPH + H+ + 9-methyl-trans-dec-2-enoyl-ACP -> NADP + 9-methyl-decanoyl-ACP  (cytosol)

111. 9-methyl-decanoyl-ACP:malonyl-[acyl-carrier-protein] C-acyltransferase (decarboxylating) (rxn05396_c), EC 2.3.1.0
   Malonyl-acyl-carrierprotein- + 9-methyl-decanoyl-ACP -> CO2 + ACP + 11-methyl-3-oxo-dodecanoyl-ACP  (cytosol)

112. 11-methyl-3-oxo-dodecanoyl-ACP:NADP+ oxidoreductase (rxn05397_c), EC 1.1.1.0
   NADPH + H+ + 11-methyl-3-oxo-dodecanoyl-ACP -> NADP + 11-methyl-3-hydroxy-dodecanoyl-ACP  (cytosol)

113. 11-methyl-3-hydroxy-dodecanoyl-ACP hydro-lyase (rxn05398_c), EC 4.2.1.0
   11-methyl-3-hydroxy-dodecanoyl-ACP -> H2O + 11-methyl-trans-dodec-2-enoyl-ACP  (cytosol)

114. 11-methyl-trans-dodec-2-enoyl-ACP:NADP+ oxidoreductase (A-specific) (rxn05399_c), EC 1.3.1.0
   NADPH + H+ + 11-methyl-trans-dodec-2-enoyl-ACP -> NADP + 11-methyl-dodecanoyl-ACP  (cytosol)

115. 11-methyl-dodecanoyl-ACP:malonyl-[acyl-carrier-protein] C-acyltransferase (decarboxylating) (rxn05400_c), EC 2.3.1.0
   Malonyl-acyl-carrierprotein- + 11-methyl-dodecanoyl-ACP -> CO2 + ACP + 13-methyl-3-oxo-tetra-decanoyl-ACP  (cytosol)

116. 13-methyl-3-oxo-tetra-decanoyl-ACP:NADP+ oxidoreductase (rxn05401_c), EC 1.1.1.0
   NADPH + H+ + 13-methyl-3-oxo-tetra-decanoyl-ACP -> NADP + 13-methyl-3-hydroxy-tetra-decanoyl-ACP  (cytosol)

117. 13-methyl-3-hydroxy-tetra-decanoyl-ACP hydro-lyase (rxn05402_c), EC 4.2.1.0
   13-methyl-3-hydroxy-tetra-decanoyl-ACP -> H2O + 13-methyl-trans-tetra-dec-2-enoyl-ACP  (cytosol)

118. 13-methyl-trans-tetra-dec-2-enoyl-ACP:NADP+ oxidoreductase (A-specific) (rxn05403_c), EC 1.3.1.0
   NADPH + H+ + 13-methyl-trans-tetra-dec-2-enoyl-ACP -> NADP + 13-methyl-tetra-decanoyl-ACP  (cytosol)

119. 13-methyl-tetra-decanoyl-ACP:malonyl-[acyl-carrier-protein] C-acyltransferase (decarboxylating) (rxn05404_c), EC 2.3.1.0
   Malonyl-acyl-carrierprotein- + 13-methyl-tetra-decanoyl-ACP -> CO2 + ACP + 15-methyl-3-oxo-hexa-decanoyl-ACP  (cytosol)

120. 15-methyl-3-oxo-hexa-decanoyl-ACP:NADP+ oxidoreductase (rxn05405_c), EC 1.1.1.0
   NADPH + H+ + 15-methyl-3-oxo-hexa-decanoyl-ACP -> NADP + 15-methyl-3-hydroxy-hexa-decanoyl-ACP  (cytosol)

121. 15-methyl-3-hydroxy-hexa-decanoyl-ACP hydro-lyase (rxn05406_c), EC 4.2.1.0
   15-methyl-3-hydroxy-hexa-decanoyl-ACP -> H2O + 15-methyl-trans-hexa-dec-2-enoyl-ACP  (cytosol)

122. 15-methyl-trans-hexa-dec-2-enoyl-ACP:NADP+ oxidoreductase (A-specific) (rxn05407_c), EC 1.3.1.0
   NADPH + H+ + 15-methyl-trans-hexa-dec-2-enoyl-ACP -> NADP + 15-methyl-hexa-decanoyl-ACP  (cytosol)

123. 4-methyl-3-oxo-hexanoyl-ACP:NADP+ oxidoreductase (rxn05360_c), EC 1.1.1.0
   NADPH + H+ + 4-methyl-3-oxo-hexanoyl-ACP -> NADP + 4-methyl-3-hydroxy-hexanoyl-ACP  (cytosol)

124. 4-methyl-3-hydroxy-hexanoyl-ACP hydro-lyase (rxn05361_c), EC 4.2.1.0
   4-methyl-3-hydroxy-hexanoyl-ACP -> H2O + 4-methyl-trans-hex-2-enoyl-ACP  (cytosol)

125. 4-methyl-trans-hex-2-enoyl-ACP:NADP+ oxidoreductase (A-specific) (rxn05362_c), EC 1.3.1.0
   NADPH + H+ + 4-methyl-trans-hex-2-enoyl-ACP -> NADP + 4-methyl-hexanoyl-ACP  (cytosol)

126. 4-methyl-hexanoyl-ACP:malonyl-[acyl-carrier-protein] C-acyltransferase (decarboxylating) (rxn05363_c), EC 2.3.1.0
   Malonyl-acyl-carrierprotein- + 4-methyl-hexanoyl-ACP -> CO2 + ACP + 6-methyl-3-oxo-octanoyl-ACP  (cytosol)

127. 6-methyl-3-oxo-octanoyl-ACP:NADP+ oxidoreductase (rxn05364_c), EC 1.1.1.0
   NADPH + H+ + 6-methyl-3-oxo-octanoyl-ACP -> NADP + 6-methyl-3-hydroxy-octanoyl-ACP  (cytosol)

128. 6-methyl-3-hydroxy-octanoyl-ACP hydro-lyase (rxn05365_c), EC 4.2.1.0
   6-methyl-3-hydroxy-octanoyl-ACP -> H2O + 6-methyl-trans-oct-2-enoyl-ACP  (cytosol)

129. 6-methyl-trans-oct-2-enoyl-ACP:NADP+ oxidoreductase (A-specific) (rxn05366_c), EC 1.3.1.0
   NADPH + H+ + 6-methyl-trans-oct-2-enoyl-ACP -> NADP + 6-methyl-octanoyl-ACP  (cytosol)

130. 6-methyl-octanoyl-ACP:malonyl-[acyl-carrier-protein] C-acyltransferase (decarboxylating) (rxn05367_c), EC 2.3.1.0
   Malonyl-acyl-carrierprotein- + 6-methyl-octanoyl-ACP -> CO2 + ACP + 8-methyl-3-oxo-decanoyl-ACP  (cytosol)

131. 8-methyl-3-oxo-decanoyl-ACP:NADP+ oxidoreductase (rxn05368_c), EC 1.1.1.0
   NADPH + H+ + 8-methyl-3-oxo-decanoyl-ACP -> NADP + 8-methyl-3-hydroxy-decanoyl-ACP  (cytosol)

132. 8-methyl-3-hydroxy-decanoyl-ACP hydro-lyase (rxn05369_c), EC 4.2.1.0
   8-methyl-3-hydroxy-decanoyl-ACP -> H2O + 8-methyl-trans-dec-2-enoyl-ACP  (cytosol)